One subsystem of finalNodulatedPlantAPR21 (diCenzo-Lab/011_2023_Soybean_FBA), a genome-scale metabolic model of an organism or community that the file does not name: 3 reactions and 1 gene.
The model file names no subsystems; reactions are grouped by the subsystem or pathway that their identifiers have in BiGG, VMH, KEGG or MetaCyc, so a group may be only a fragment of its pathway.

1. Bacteroid_ACALD
   Bacteroid_acald + Bacteroid_coa + Bacteroid_nad ⇌ Bacteroid_accoa + Bacteroid_h + Bacteroid_nadh  (cytosol)

2. Bacteroid_ATACAT
   Bacteroid_ac + Bacteroid_atp + Bacteroid_h → Bacteroid_acamp + Bacteroid_ppi  (cytosol)
   Genes: Bacteroid_blr0573

3. Bacteroid_AACACT
   Bacteroid_acamp + Bacteroid_coa → Bacteroid_accoa + Bacteroid_amp + Bacteroid_h  (cytosol)
   Genes: Bacteroid_blr0573

Subsystem: bja00620